Cardiolipin Biosynthesis CL(18:4(6Z,9Z,12Z,15Z)/20:5(5Z,8Z,11Z,14Z,17Z)/20:3(11Z,14Z,17Z)/22:5(4Z,7Z,10Z,13Z,16Z)) (SMP0660940)

Organism: Rattus norvegicus
Category: Metabolite Pathway / Metabolic

Description
Cardiolipin (CL) is an important component of the inner mitochondrial membrane where it constitutes about 20% of the total lipid composition. It is essential for the optimal function of numerous enzymes that are involved in mitochondrial energy metabolism (Wikipedia). Cardiolipin biosynthesis occurs mainly in the mitochondria, but there also exists an alternative synthesis route for CDP-diacylglycerol that takes place in the endoplasmic reticulum. This second route may supplement this pathway. All membrane-localized enzymes are coloured dark green in the image. First, dihydroxyacetone phosphate (or glycerone phosphate) from glycolysis is used by the cytosolic enzyme glycerol-3-phosphate dehydrogenase [NAD(+)] to synthesize sn-glycerol 3-phosphate. Second, the mitochondrial outer membrane enzyme glycerol-3-phosphate acyltransferase esterifies an acyl-group to the sn-1 position of sn-glycerol 3-phosphate to form 1-acyl-sn-glycerol 3-phosphate (lysophosphatidic acid or LPA). Third, the enzyme 1-acyl-sn-glycerol-3-phosphate acyltransferase converts LPA into phosphatidic acid (PA or 1,2-diacyl-sn-glycerol 3-phosphate) by esterifying an acyl-group to the sn-2 position of the glycerol backbone. PA is then transferred to the inner mitochondrial membrane to continue cardiolipin synthesis. Fourth, magnesium-dependent phosphatidate cytidylyltransferase catalyzes the conversion of PA into CDP-diacylglycerol. Fifth, CDP-diacylglycerol--glycerol-3-phosphate 3-phosphatidyltransferase synthesizes phosphatidylglycerophosphate (PGP). Sixth, phosphatidylglycerophosphatase and protein-tyrosine phosphatase dephosphorylates PGP to form phosphatidylglycerol (PG). Last, cardiolipin synthase catalyzes the synthesis of cardiolipin by transferring a phosphatidyl group from a second CDP-diacylglycerol to PG. It requires a divalent metal cation cofactor.

References
PMID 15057822, PMID 22673903, PMID 15489334, PMID 15632090